# Cardiolipin Biosynthesis CL(a-13:0/a-17:0/18:2(9Z,11Z)/a-17:0)[rac] (SMP0545894, PW576608)

Organism: Bos taurus
Category: Metabolite Pathway / Metabolic
Propagated by homology from SMP0366062

## Description
Cardiolipin (CL) is an important component of the inner mitochondrial membrane where it constitutes about 20% of the total lipid composition. It is essential for the optimal function of numerous enzymes that are involved in mitochondrial energy metabolism (Wikipedia). Cardiolipin biosynthesis occurs mainly in the mitochondria, but there also exists an alternative synthesis route for CDP-diacylglycerol that takes place in the endoplasmic reticulum. This second route may supplement this pathway. All membrane-localized enzymes are coloured dark green in the image. First, dihydroxyacetone phosphate (or glycerone phosphate) from glycolysis is used by the cytosolic enzyme glycerol-3-phosphate dehydrogenase [NAD(+)] to synthesize sn-glycerol 3-phosphate. Second, the mitochondrial outer membrane enzyme glycerol-3-phosphate acyltransferase esterifies an acyl-group to the sn-1 position of sn-glycerol 3-phosphate to form 1-acyl-sn-glycerol 3-phosphate (lysophosphatidic acid or LPA). Third, the enzyme 1-acyl-sn-glycerol-3-phosphate acyltransferase converts LPA into phosphatidic acid (PA or 1,2-diacyl-sn-glycerol 3-phosphate) by esterifying an acyl-group to the sn-2 position of the glycerol backbone. PA is then transferred to the inner mitochondrial membrane to continue cardiolipin synthesis. Fourth, magnesium-dependent phosphatidate cytidylyltransferase catalyzes the conversion of PA into CDP-diacylglycerol. Fifth, CDP-diacylglycerol--glycerol-3-phosphate 3-phosphatidyltransferase synthesizes phosphatidylglycerophosphate (PGP). Sixth, phosphatidylglycerophosphatase and protein-tyrosine phosphatase dephosphorylates PGP to form phosphatidylglycerol (PG). Last, cardiolipin synthase catalyzes the synthesis of cardiolipin by transferring a phosphatidyl group from a second CDP-diacylglycerol to PG. It requires a divalent metal cation cofactor.

## Proteins
Glycerol-3-phosphate dehydrogenase [NAD(+)], cytoplasmic (GPD1, Q5EA88); Glycerol-3-phosphate dehydrogenase [NAD(+)], cytoplasmic (GPD1, Q2HJE6); Phosphatidate cytidylyltransferase 2 (CDS2, A0JNC1); CDP-diacylglycerol--glycerol-3-phosphate 3-phosphatidyltransferase, mitochondrial (PGS1, Q2KJ28); Glycerol-3-phosphate acyltransferase; 1-Acyl-sn-glycerol-3-phosphate acyltransferase epsilon; Phosphatidylglycerophosphatase and protein-tyrosine phosphatase 1; Cardiolipin synthase

## Genes in the diagram
GPAM, AGPAT4, PTPMT1, CRLS1

## Metabolites
Anteisoheptadecanoyl-CoA; Anteisotridecanoyl-CoA; CDP-DG(18:2(9Z,11Z)/a-17:0); CDP-DG(a-13:0/a-17:0); Coenzyme A; Cytidine monophosphate; Cytidine triphosphate; Dihydroxyacetone phosphate; Glycerol 3-phosphate; Hydrogen Ion; LysoPA(a-13:0/0:0); NAD; NADH; PA(a-13:0/a-17:0); PG(16:0/16:0); PGP(a-13:0/a-17:0); Phosphate; Pyrophosphate; Water

## Reactions among these elements
1. Dihydroxyacetone phosphate + NADH => Glycerol 3-phosphate + NAD; catalyst: Glycerol-3-phosphate dehydrogenase [NAD(+)], cytoplasmic (GPD1)
2. Anteisotridecanoyl-CoA + Glycerol 3-phosphate => Coenzyme A + LysoPA(a-13:0/0:0); catalyst: Glycerol-3-phosphate acyltransferase
3. LysoPA(a-13:0/0:0) + Anteisoheptadecanoyl-CoA => PA(a-13:0/a-17:0) + Coenzyme A; catalyst: 1-Acyl-sn-glycerol-3-phosphate acyltransferase epsilon
4. Cytidine triphosphate + PA(a-13:0/a-17:0) => Pyrophosphate + CDP-DG(a-13:0/a-17:0); catalyst: Phosphatidate cytidylyltransferase 2
5. CDP-DG(a-13:0/a-17:0) + Glycerol 3-phosphate => PGP(a-13:0/a-17:0) + Cytidine monophosphate; catalyst: CDP-diacylglycerol--glycerol-3-phosphate 3-phosphatidyltransferase, mitochondrial

## References
PMID 16305752, PMID 16276094, PMID 19393038